One subsystem of 1512.95 (emmamglass/ProbioticsAndWomensHealth), a genome-scale metabolic model of [Clostridium] symbiosum: 12 reactions and 9 genes.
The model file names no subsystems; reactions are grouped by the subsystem or pathway that their identifiers have in BiGG, VMH, KEGG or MetaCyc, so a group may be only a fragment of its pathway.
Identifiers like elm:ELI_2115 are KEGG genes, often of other species, which seem to stand in for this genome's matching genes.

reaction | equation | compartment | EC | gene rule | PMID
Pyridoxine:oxygen oxidoreductase (deaminating) | Pyridoxol + O2 -> Pyridoxal + H2O2 | cytosol | 1.1.3.12, 1.4.3.5 | elm:ELI_2115 | -
Rxnbwi-11.D | ATP + Pyridoxal <-> ADP + Pyridoxal phosphate + H+ | cytosol | 2.7.1.35 | bprm:CL3_16200 or cso:CLS_27010 | -
PYRIDOXINE-4-DEHYDROGENASE-RXN | NADP + Pyridoxol <-> NADPH + H+ + Pyridoxal | cytosol | 1.1.1.65 | aba:Acid345_2253 | -
Pyridoxamine:oxygen oxidoreductase (deaminating) | PM + H2O + O2 -> NH3 + H2O2 + Pyridoxal | cytosol | 1.4.3.5 | elm:ELI_2115 | -
NAD-dependent threonine 4-phosphate dehydrogenase | 4-(Phosphonooxy)-threonine + NAD <-> 2-Amino-3-oxo-4-phosphonooxybutyrate + NADH + H+ | cytosol | 1.1.1.262 | rhk:Kim5_PC00514 or rhj:HZY79_12550 | -
rxn05116 | H+ + 2-Amino-3-oxo-4-phosphonooxybutyrate -> 3-Amino-2-oxopropyl phosphate + CO2 | cytosol | - | rhk:Kim5_PC00514 or rhj:HZY79_12550 | -
O-Phospho-4-hydroxy-L-threonine phospho-lyase (adding water) | H2O + 4-(Phosphonooxy)-threonine -> 4-Hydroxy-L-threonine + Phosphate | cytosol | 4.2.3.1 | tpaf:A3L08_04545 or cso:CLS_13690 | -
2.7.1.35 (Plastidal) | ATP + Pyridoxol <-> ADP + H+ + Pyridoxine phosphate | cytosol | 2.7.1.-, 2.7.1.35 | bprm:CL3_16200 or cso:CLS_27010 | -
1.4.3.5 (Plastidal) | Pyridoxine phosphate + O2 -> Pyridoxal phosphate + H2O2 | cytosol | 1.4.3.5 | elm:ELI_2115 | -
2.7.1.35 (Plastidal) | ATP + PM <-> ADP + H+ + Pyridoxamine phosphate | cytosol | 2.7.1.35 | bprm:CL3_16200 or cso:CLS_27010 | -
1.4.3.5 (Plastidal) | Pyridoxamine phosphate + H2O + O2 -> NH3 + Pyridoxal phosphate + H2O2 | cytosol | 1.4.3.5 | elm:ELI_2115 | -
O-Phospho-4-hydroxy-L-threonine:2-oxoglutarate aminotransferase | 4-(Phosphonooxy)-threonine + 2-Oxoglutarate <-> 2-Oxo-3-hydroxy-4-phosphobutanoate + L-Glutamate | cytosol | 2.6.1.52 | cso:CLS_14100 | -

Subsystem: Vitamin B6 metabolism